One subsystem of AGORA2 Salmonella enterica subsp enterica serovar Heidelberg str CFSAN00325, a genome-scale metabolic model of Salmonella enterica subsp enterica serovar Heidelberg str CFSAN00325, version 2.01: 15 reactions and 12 genes.

1. 4-hydroxy-tetrahydrodipicolinate synthase
   L-Aspartate 4-semialdehyde + Pyruvate ⇌ 4-hydroxy-tetrahydrodipicolinate + H2O + H+  (cytosol)
   Genes: 1182167.3.205.peg

2. 4-hydroxy-tetrahydrodipicolinate reductase
   4-hydroxy-tetrahydrodipicolinate + H+ + NADH ⇌ H2O + NAD+ + 2,3,4,5-Tetrahydrodipicolinate  (cytosol)
   Genes: 1182167.3.2848.peg

3. tetrahydrodipicolinate succinylase, EC 2.3.1.117
   H2O + Succinyl-CoA + 2,3,4,5-Tetrahydrodipicolinate → CoA + N-Succinyl-2-L-amino-6-oxoheptanedioate  (cytosol)
   Genes: 1182167.3.2666.peg

4. succinyldiaminopimelate transaminase, EC 2.6.1.17
   2-Oxoglutarate + N-Succinyl-LL-2,6-diaminoheptanedioate ⇌ L-glutamate + N-Succinyl-2-L-amino-6-oxoheptanedioate  (cytosol)
   Genes: 1182167.3.2368_8.peg

5. 5-aminopentanoate:2-oxoglutarate aminotransferase, EC 2.6.1.48
   5-Aminopentanoate + 2-Oxoglutarate ⇌ L-glutamate + 5-Oxopentanoate  (cytosol)

6. glutarate-semialdehyde:NAD+ oxidoreductase, EC 1.2.1.20
   H2O + NAD+ + 5-Oxopentanoate ⇌ Glutarate + 2 H+ + NADH  (cytosol)

7. glutaryl-CoA synthetase, EC 6.2.1.6
   ATP + CoA + Glutarate → ADP + glutaryl-CoA(5-) + phosphate  (cytosol)

8. N-acetyl-L,L-diaminopimelate deacetylase, EC 3.5.1.47
   H2O + N6-Acetyl-LL-2,6-diaminoheptanedioate ⇌ LL-2,6-Diaminoheptanedioate + Acetate  (cytosol)
   Genes: 1182167.3.16_17.peg

9. diaminopimelate epimerase, EC 5.1.1.7
   LL-2,6-Diaminoheptanedioate ⇌ meso-2,6-Diaminoheptanedioate  (cytosol)
   Genes: CFSAN00325_RS24205

10. diaminopimelate decarboxylase, EC 4.1.1.20
   meso-2,6-Diaminoheptanedioate + H+ → CO2 + L-lysine  (cytosol)
   Genes: 1182167.3.1305_21.peg or 1182167.3.1883_21.peg

11. Lysine 2,3-aminomutase (EC 5.4.3.2)
   L-lysine ⇌ (3S)-3,6-Diaminohexanoate  (cytosol)
   Genes: CFSAN00325_RS40570

12. lysine decarboxylase, EC 4.1.1.18
   H+ + L-lysine → 1,5-Diaminopentane + CO2  (cytosol)
   Genes: CFSAN00325_RS26900 or CFSAN00325_RS36465

13. Cadaverine aminotranferase
   1,5-Diaminopentane + 2-Oxoglutarate → L-glutamate + H2O + H+ + Piperideine  (cytosol)

14. Piperideine dehydrogenase, EC 1.5.1
   2 H2O + NAD+ + Piperideine → 5-Aminopentanoate + H+ + NADH  (cytosol)

15. succinyl-diaminopimelate desuccinylase, EC 3.5.1.18
   H2O + N-Succinyl-LL-2,6-diaminoheptanedioate → LL-2,6-Diaminoheptanedioate + Succinate  (cytosol)
   Genes: 1182167.3.199.peg

Subsystem: Lysine metabolism